Nicotinate and nicotinamide metabolism in an organism or community that the file does not name
Subsystem of SRR9275428.asm1 (Gibbons-Lab/2021_microbiome_course_data), a genome-scale metabolic model of an organism or community that the file does not name. It holds 3 reactions and 2 genes.
The model file names no subsystems; reactions are grouped by the subsystem or pathway that their identifiers have in BiGG, VMH, KEGG or MetaCyc, so a group may be only a fragment of its pathway.

1. L-aspartate oxidase (ASPO2), EC 1.4.1.21
   L-Aspartate + Nicotinamide adenine dinucleotide → 2 H+ + Iminoaspartate + Nicotinamide adenine dinucleotide - reduced  (cytosol)
   Genes: k141_32_66

2. L-aspartate oxidase (ASPO2y), EC 1.4.1.21
   L-Aspartate + Nicotinamide adenine dinucleotide phosphate → 2 H+ + Iminoaspartate + Nicotinamide adenine dinucleotide phosphate - reduced  (cytosol)
   Genes: k141_32_66

3. NAPRTase (rev) (NAPRT), EC 2.4.2.11
   H+ + Nicotinate + 5-Phospho-alpha-D-ribose 1-diphosphate ⇌ Nicotinate D-ribonucleotide + Diphosphate  (cytosol)
   Genes: k141_24_30

Genes: k141_32_66, k141_24_30